One subsystem of ec042 (PaulineGHG/aucomana), a genome-scale metabolic model of an organism or community that the file does not name: 5 reactions and 11 genes.

1. enolase
   2-phospho-D-glycerate <=> H2O + phosphoenolpyruvate  (cytosol)
   Genes: (EC042_1728) or (EC042_2978)

2. pyruvate kinase II
   H+ + phosphoenolpyruvate + ADP => pyruvate + ATP  (cytosol)
   Genes: (EC042_1843) or (EC042_2021)

3. dihydrolipoamide acetyltransferase component (E2) of pyruvate dehydrogenase
   pyruvate + CoA + NAD+ => acetyl-CoA + CO2 + NADH  (cytosol)
   Genes: (EC042_0963) or (EC042_0114) or (EC042_0113)

4. 2,3-bisphosphoglycerate-independent phosphoglycerate mutase
   2-phospho-D-glycerate <=> 3-phospho-D-glycerate  (cytosol)
   Genes: (EC042_0775) or (EC042_3922) or (EC042_4892)

5. phosphoglycerate kinase
   3-phospho-D-glycerate + ATP <=> ADP + 3-phospho-D-glyceroyl phosphate  (cytosol)
   Genes: EC042_3135

Subsystem: 1-butanol autotrophic biosynthesis (engineered)